# Carbon metabolism - Streptococcus oralis
KEGG pathway sor01200
Organism: Streptococcus oralis (Prokaryotes > Bacteria > Bacilli > Streptococcus)
Projected from a reference pathway through KEGG orthologs, so not all of it need apply to this organism.
Class: Pathway map

Carbon metabolism is the most basic aspect of life. This map presents an overall view of central carbon metabolism, where the number of carbons is shown for each compound denoted by a circle, excluding a cofactor (CoA, CoM, THF, or THMPT) that is replaced by an asterisk. The map contains carbon utilization pathways of glycolysis (map00010), pentose phosphate pathway (map00030), and citrate cycle (map00020), and six known carbon fixation pathways (map00710 and map00720) as well as some pathways of methane metabolism (map00680). The six carbon fixation pathways are: (1) reductive pentose phosphate cycle (Calvin cycle) in plants and cyanobacteria that perform oxygenic photosynthesis, (2) reductive citrate cycle in photosynthetic green sulfur bacteria and some chemolithoautotrophs, (3) 3-hydroxypropionate bi-cycle in photosynthetic green nonsulfur bacteria, two variants of 4-hydroxybutyrate pathways in Crenarchaeota called (4) hydroxypropionate-hydroxybutyrate cycle and (5) dicarboxylate-hydroxybutyrate cycle, and (6) reductive acetyl-CoA pathway in methanogenic bacteria.

## Glycolysis (Embden-Meyerhof pathway), glucose => pyruvate (module M00001, complete in this genome)
(1) alpha-D-Glucose => alpha-D-Glucose 6-phosphate. ATP + alpha-D-Glucose <=> ADP + alpha-D-Glucose 6-phosphate (R01786, EC 2.7.1.2). Catalysed by glucokinase: glk (SOR_0689).
(2) alpha-D-Glucose 6-phosphate <=> D-Fructose 6-phosphate (R13199, EC 5.3.1.9). Catalysed by glucose-6-phosphate isomerase: gpi (SOR_0137).
(3) D-Fructose 6-phosphate => D-Fructose 1,6-bisphosphate. ATP + D-Fructose 6-phosphate <=> ADP + D-Fructose 1,6-bisphosphate (R00756, EC 2.7.1.11). Catalysed by 6-phosphofructokinase 1: pfkA (SOR_1149).
(4) D-Fructose 1,6-bisphosphate <=> Glycerone phosphate + D-Glyceraldehyde 3-phosphate (R01068, EC 4.1.2.13). Catalysed by fructose-bisphosphate aldolase, class II: fba (SOR_1434).
(5) Glycerone phosphate <=> D-Glyceraldehyde 3-phosphate. D-Glyceraldehyde 3-phosphate <=> Glycerone phosphate (R01015, EC 5.3.1.1). Catalysed by triosephosphate isomerase (TIM): SOR_1458.
(6) D-Glyceraldehyde 3-phosphate <=> 3-Phospho-D-glyceroyl phosphate. D-Glyceraldehyde 3-phosphate + Orthophosphate + NAD+ <=> 3-Phospho-D-glyceroyl phosphate + NADH + H+ (R01061, EC 1.2.1.12). Catalysed by glyceraldehyde 3-phosphate dehydrogenase (phosphorylating): gapA (SOR_0188).
(7) 3-Phospho-D-glyceroyl phosphate <=> 3-Phospho-D-glycerate. ATP + 3-Phospho-D-glycerate <=> ADP + 3-Phospho-D-glyceroyl phosphate (R01512, EC 2.7.2.3). Catalysed by phosphoglycerate kinase: pgk (SOR_0361).
(8) 3-Phospho-D-glycerate <=> 2-Phospho-D-glycerate. 2-Phospho-D-glycerate <=> 3-Phospho-D-glycerate (R01518, EC 5.4.2.11). Catalysed by 2,3-bisphosphoglycerate-dependent phosphoglycerate mutase: SOR_0591.
(9) 2-Phospho-D-glycerate <=> Phosphoenolpyruvate. 2-Phospho-D-glycerate <=> Phosphoenolpyruvate + H2O (R00658, EC 4.2.1.11). Catalysed by enolase 1/2/3: SOR_0968.
(10) Phosphoenolpyruvate => Pyruvate. ATP + Pyruvate <=> ADP + Phosphoenolpyruvate (R00200, EC 2.7.1.40). Catalysed by pyruvate kinase: pykF (SOR_1148).

## Pentose phosphate pathway, oxidative phase, glucose-6P => ribulose-5P (module M00006, complete in this genome)
(1) beta-D-Glucose 6-phosphate => D-Glucono-1,5-lactone 6-phosphate. beta-D-Glucose 6-phosphate + NADP+ <=> D-Glucono-1,5-lactone 6-phosphate + NADPH + H+ (R02736, EC 1.1.1.363, 1.1.1.49). Catalysed by glucose-6-phosphate 1-dehydrogenase: SOR_0913. Alternatively: beta-D-Glucose 6-phosphate + NAD+ <=> D-Glucono-1,5-lactone 6-phosphate + NADH + H+ (R10907, EC 1.1.1.363). Catalysed by glucose-6-phosphate 1-dehydrogenase: SOR_0913.
(2) D-Glucono-1,5-lactone 6-phosphate => 6-Phospho-D-gluconate. D-Glucono-1,5-lactone 6-phosphate + H2O <=> 6-Phospho-D-gluconate (R02035, EC 3.1.1.31). Catalysed by 6-phosphogluconolactonase: SOR_1119.
(3) 6-Phospho-D-gluconate => D-Ribulose 5-phosphate. 6-Phospho-D-gluconate + NADP+ <=> D-Ribulose 5-phosphate + CO2 + NADPH + H+ (R01528, EC 1.1.1.44). Catalysed by 6-phosphogluconate dehydrogenase: gnd (SOR_1634). Alternatively: 6-Phospho-D-gluconate + NAD+ <=> D-Ribulose 5-phosphate + CO2 + NADH + H+ (R10221, EC 1.1.1.343). Catalysed by 6-phosphogluconate dehydrogenase: gnd.

## Cysteine biosynthesis, serine => cysteine (module M00021, complete in this genome)
(1) L-Serine => O-Acetyl-L-serine. L-Serine + Acetyl-CoA <=> O-Acetyl-L-serine + CoA (R00586, EC 2.3.1.30). Catalysed by serine O-acetyltransferase: SOR_1521.
(2) O-Acetyl-L-serine + Hydrogen sulfide => L-Cysteine. O-Acetyl-L-serine + Hydrogen sulfide <=> L-Cysteine + Acetate (R00897, EC 2.5.1.47). Catalysed by cysteine synthase: cysK (SOR_1953).

## Phosphate acetyltransferase-acetate kinase pathway, acetyl-CoA => acetate (module M00579, complete in this genome)
(1) Acetyl-CoA <=> Acetyl phosphate. Acetyl-CoA + Orthophosphate <=> CoA + Acetyl phosphate (R00230, EC 2.3.1.8). Catalysed by phosphate acetyltransferase: pta (SOR_0946).
(2) Acetyl phosphate <=> Acetate. ATP + Acetate <=> ADP + Acetyl phosphate (R00315, EC 2.7.2.1). Catalysed by acetate kinase: ackA (SOR_0178).

## Pentose phosphate pathway (Pentose phosphate cycle) (module M00004, partly present)
(1) beta-D-Glucose 6-phosphate => D-Glucono-1,5-lactone 6-phosphate. Reaction R02736 (SOR_0913), as in step 1 of module M00006. Alternatively: Reaction R10907 (SOR_0913), as in step 1 of module M00006.
(2) D-Glucono-1,5-lactone 6-phosphate => 6-Phospho-D-gluconate. Reaction R02035 (SOR_1119), as in step 2 of module M00006.
(3) 6-Phospho-D-gluconate => D-Ribulose 5-phosphate. Reaction R01528 (gnd), as in step 3 of module M00006. Alternatively: Reaction R10221 (gnd), as in step 3 of module M00006.
(4) D-Ribulose 5-phosphate <=> D-Xylulose 5-phosphate (R01529, EC 5.1.3.1). Catalysed by ribulose-phosphate 3-epimerase: rpe (SOR_0249).
(5) From the product of step 3: D-Ribulose 5-phosphate <=> D-Ribose 5-phosphate. D-Ribose 5-phosphate <=> D-Ribulose 5-phosphate (R01056, EC 5.3.1.6). Catalysed by ribose 5-phosphate isomerase A: rpiA (SOR_1189).
(6) D-Ribose 5-phosphate + D-Xylulose 5-phosphate <=> Sedoheptulose 7-phosphate + D-Glyceraldehyde 3-phosphate. Sedoheptulose 7-phosphate + D-Glyceraldehyde 3-phosphate <=> D-Ribose 5-phosphate + D-Xylulose 5-phosphate (R01641, EC 2.2.1.1). Catalysed by transketolase: tktA (SOR_0183).
(7) Sedoheptulose 7-phosphate + D-Glyceraldehyde 3-phosphate <=> D-Erythrose 4-phosphate + D-Fructose 6-phosphate. Reaction R08575. No gene is listed for this step.
(8) D-Erythrose 4-phosphate + D-Xylulose 5-phosphate <=> D-Fructose 6-phosphate + D-Glyceraldehyde 3-phosphate. D-Fructose 6-phosphate + D-Glyceraldehyde 3-phosphate <=> D-Erythrose 4-phosphate + D-Xylulose 5-phosphate (R01067, EC 2.2.1.1). Catalysed by transketolase: tktA.
(9) D-Fructose 6-phosphate <=> alpha-D-Glucose 6-phosphate. Reaction R13199 (gpi), as in step 2 of module M00001.
(10) alpha-D-Glucose 6-phosphate <=> beta-D-Glucose 6-phosphate (R02739, EC 5.3.1.9). Catalysed by glucose-6-phosphate isomerase: gpi.

## Further reactions
Acetyl-CoA => Malonyl-CoA. ATP + Acetyl-CoA + HCO3- <=> ADP + Orthophosphate + Malonyl-CoA (R00742, EC 6.4.1.2). Catalysed by acetyl-CoA carboxylase, biotin carboxylase subunit: SOR_1599; acetyl-CoA carboxylase carboxyl transferase subunit alpha: SOR_1597; acetyl-CoA carboxylase carboxyl transferase subunit beta: SOR_1598; acetyl-CoA carboxylase biotin carboxyl carrier protein: accB (SOR_1601).
Acetoacetyl-CoA <=> Acetyl-CoA. 2 Acetyl-CoA <=> CoA + Acetoacetyl-CoA (R00238, EC 2.3.1.9). Catalysed by acetyl-CoA C-acetyltransferase: SOR_1947.
Phosphoenolpyruvate => Oxaloacetate. Orthophosphate + Oxaloacetate <=> H2O + Phosphoenolpyruvate + CO2 (R00345, EC 4.1.1.31). Catalysed by phosphoenolpyruvate carboxylase: ppc (SOR_1165).
D-Erythrose 4-phosphate + Glycerone phosphate => Sedoheptulose 1,7-bisphosphate. Sedoheptulose 1,7-bisphosphate <=> Glycerone phosphate + D-Erythrose 4-phosphate (R01829, EC 4.1.2.13). Catalysed by fructose-bisphosphate aldolase, class II: fba.
Glycine => L-Serine. 5,10-Methylenetetrahydrofolate + Glycine + H2O <=> Tetrahydrofolate + L-Serine (R00945, EC 2.1.2.1). Catalysed by glycine hydroxymethyltransferase: glyA (SOR_1051).
Glycine => Ammonia. Glycine + Tetrahydrofolate + NAD+ <=> 5,10-Methylenetetrahydrofolate + Ammonia + CO2 + NADH + H+ (R01221, EC 1.4.1.27). Catalysed by dihydrolipoyl dehydrogenase: SOR_0990.
Formate + Tetrahydrofolate => 10-Formyltetrahydrofolate. Tetrahydrofolate + Formate + ATP <=> ADP + Orthophosphate + 10-Formyltetrahydrofolate (R00943, EC 6.3.4.3). Catalysed by formate--tetrahydrofolate ligase: SOR_0932.
10-Formyltetrahydrofolate => 5,10-Methenyltetrahydrofolate. 5,10-Methenyltetrahydrofolate + H2O <=> 10-Formyltetrahydrofolate + H+ (R01655, EC 3.5.4.9). Catalysed by methylenetetrahydrofolate dehydrogenase (NADP+) / methenyltetrahydrofolate cyclohydrolase: folD (SOR_1354).
5,10-Methenyltetrahydrofolate => 5,10-Methylenetetrahydrofolate. 5,10-Methylenetetrahydrofolate + NADP+ <=> 5,10-Methenyltetrahydrofolate + NADPH (R01220, EC 1.5.1.5). Catalysed by methylenetetrahydrofolate dehydrogenase (NADP+) / methenyltetrahydrofolate cyclohydrolase: folD.
5,10-Methylenetetrahydrofolate => 5-Methyltetrahydrofolate. 5-Methyltetrahydrofolate + NAD+ <=> 5,10-Methylenetetrahydrofolate + NADH + H+ (R07168, EC 1.5.1.54). Catalysed by methylenetetrahydrofolate reductase (NADH): metF (SOR_1523).
Dihydrolipoylprotein => Lipoylprotein. Dihydrolipoylprotein + NAD+ <=> Lipoylprotein + NADH + H+ (R03815, EC 1.8.1.4). Catalysed by dihydrolipoyl dehydrogenase: SOR_0990.
O-Phospho-L-serine => L-Serine. O-Phospho-L-serine + H2O <=> L-Serine + Orthophosphate (R00582, EC 3.1.3.3). Catalysed by phosphoserine phosphatase: serB (SOR_0965).
D-Ribose 5-phosphate <=> 5-Phospho-alpha-D-ribose 1-diphosphate. ATP + D-Ribose 5-phosphate <=> AMP + 5-Phospho-alpha-D-ribose 1-diphosphate (R01049, EC 2.7.6.1). Catalysed by ribose-phosphate pyrophosphokinase: SOR_0029, prs (SOR_0941).
Pyruvate => Acetyl-CoA. Pyruvate + CoA + NAD+ <=> Acetyl-CoA + CO2 + NADH + H+ (R00209, EC 1.2.1.104). Catalysed by pyruvate dehydrogenase E1 component subunit alpha: SOR_0987; pyruvate dehydrogenase E1 component subunit beta: SOR_0988; dihydrolipoyl dehydrogenase: SOR_0990; pyruvate dehydrogenase E2 component (dihydrolipoyllysine-residue acetyltransferase): SOR_0989.
D-Glyceraldehyde 3-phosphate => 3-Phospho-D-glycerate. D-Glyceraldehyde 3-phosphate + NADP+ + H2O <=> 3-Phospho-D-glycerate + NADPH + H+ (R01058, EC 1.2.1.9). Catalysed by glyceraldehyde-3-phosphate dehydrogenase (NADP+): SOR_0960.
2-Oxoglutarate => Succinyl-CoA. 2-Oxoglutarate + CoA + NAD+ <=> Succinyl-CoA + CO2 + NADH + H+ (R08549, EC 1.2.1.105). Catalysed by dihydrolipoyl dehydrogenase: SOR_0990.
alpha-D-Glucose 6-phosphate <=> beta-D-Fructose 6-phosphate (R02740, EC 5.3.1.9). Catalysed by glucose-6-phosphate isomerase: gpi.
L-Serine => Ammonia + Pyruvate. L-Serine <=> Pyruvate + Ammonia (R00220, EC 4.3.1.17, 4.3.1.19). Catalysed by L-serine dehydratase: sdaB (SOR_1857), sdaA (SOR_1858); threonine dehydratase: ilvA (SOR_1677).

## Modules complete in this genome
Cysteine biosynthesis, serine => cysteine (M00021)
Glycolysis, core module involving three-carbon compounds (M00002)
PRPP biosynthesis, ribose-5P => PRPP (M00005)
Pentose phosphate pathway, oxidative phase, glucose-6P => ribulose-5P (M00006)
Glycolysis (Embden-Meyerhof pathway), glucose => pyruvate (M00001)
Phosphate acetyltransferase-acetate kinase pathway, acetyl-CoA => acetate (M00579)
Pyruvate oxidation, pyruvate => acetyl-CoA (M00307)
